A KEGG organism pathway
Organism: Sphingomonas sp. M1-B02 (Prokaryotes > Bacteria > Alphaproteobacteria > Sphingomonas)
Projected from a reference pathway through KEGG orthologs, so not all of it need apply to this organism.
Only part of this genome's gene assignments is listed here.

[Reaction sequence 1]
(1) Propanoyl-CoA => (S)-Methylmalonyl-CoA. ATP + Propanoyl-CoA + HCO3- <=> ADP + Orthophosphate + (S)-Methylmalonyl-CoA (R01859, EC 6.4.1.3). Catalysed by propionyl-CoA carboxylase beta subunit: OKW87_04175.
(2) (S)-Methylmalonyl-CoA <=> (R)-Methylmalonyl-CoA. (R)-Methylmalonyl-CoA <=> (S)-Methylmalonyl-CoA (R02765, EC 5.1.99.1). Catalysed by methylmalonyl-CoA/ethylmalonyl-CoA epimerase: mce (OKW87_04165).
(3) (R)-Methylmalonyl-CoA <=> Succinyl-CoA (R00833, EC 5.4.99.2). Catalysed by methylmalonyl-CoA mutase: scpA (OKW87_04155).

[Further reactions]
* Enzyme N6-(dihydrolipoyl)lysine => Enzyme N6-(lipoyl)lysine. Enzyme N6-(dihydrolipoyl)lysine + NAD+ <=> Enzyme N6-(lipoyl)lysine + NADH + H+ (R07618, EC 1.8.1.4). Catalysed by dihydrolipoyl dehydrogenase: lpdA (OKW87_07040), lpdA (OKW87_14350).
* 3-Methylbutanoyl-CoA => 3-Methylcrotonyl-CoA. 3-Methylbutanoyl-CoA + FAD <=> 3-Methylcrotonyl-CoA + FADH2 (R04095, EC 1.3.8.7). Catalysed by acyl-CoA dehydrogenase: OKW87_02655, OKW87_02695.
* 3-Methylcrotonyl-CoA => 3-Methylglutaconyl-CoA. ATP + 3-Methylcrotonyl-CoA + HCO3- <=> ADP + Orthophosphate + 3-Methylglutaconyl-CoA (R04138, EC 6.4.1.4). Catalysed by 3-methylcrotonyl-CoA carboxylase alpha subunit: OKW87_04395.
* (S)-3-Hydroxy-3-methylglutaryl-CoA => Acetoacetate. (S)-3-Hydroxy-3-methylglutaryl-CoA <=> Acetyl-CoA + Acetoacetate (R01360, EC 4.1.3.4). Catalysed by hydroxymethylglutaryl-CoA lyase: OKW87_05445.
* (S)-2-Methylbutanoyl-CoA => 2-Methylbut-2-enoyl-CoA. (S)-2-Methylbutanoyl-CoA + Acceptor <=> 2-Methylbut-2-enoyl-CoA + Reduced acceptor (R03172, EC 1.3.8.7). Catalysed by acyl-CoA dehydrogenase: OKW87_02655, OKW87_02695.
* Acetyl-CoA <=> Acetoacetyl-CoA. 2 Acetyl-CoA <=> CoA + Acetoacetyl-CoA (R00238, EC 2.3.1.9). Catalysed by acetyl-CoA C-acetyltransferase: OKW87_04445, OKW87_05560.
* 2-Methylpropanoyl-CoA => 2-Methylprop-2-enoyl-CoA. 2-Methylpropanoyl-CoA + Acceptor <=> 2-Methylprop-2-enoyl-CoA + Reduced acceptor (R02661, EC 1.3.8.7). Catalysed by acyl-CoA dehydrogenase: OKW87_02655, OKW87_02695.
* (S)-3-Hydroxyisobutyrate <=> (S)-Methylmalonate semialdehyde. (S)-3-Hydroxyisobutyrate + NAD+ <=> (S)-Methylmalonate semialdehyde + NADH + H+ (R05066, EC 1.1.1.31). Catalysed by 3-hydroxyisobutyrate dehydrogenase: mmsB (OKW87_16690).
* (S)-Methylmalonate semialdehyde => Methylmalonate. (S)-Methylmalonate semialdehyde + NAD+ + H2O <=> Methylmalonate + NADH + H+ (R03869, EC 1.2.1.3). Catalysed by aldehyde dehydrogenase (NAD+): OKW87_16620.

Name of this pathway: Valine, leucine and isoleucine degradation - Sphingomonas sp. M1-B02
KEGG pathway spmb00280
Class: Metabolism > Amino acid metabolism
